A KEGG organism pathway
Organism: Saccharomycodes ludwigii (Eukaryotes > Fungi > Ascomycetes > Saccharomycetes) (part 1 of 2)
Genes are placed on KEGG's reference pathway by orthology. The organism may not use every step.

[Reaction sequence 1]
1. Pyruvate <=> (S)-2-Acetolactate. (S)-2-Acetolactate + CO2 <=> 2 Pyruvate (R00226, EC 2.2.1.6). Catalysed by acetolactate synthase I/II/III large subunit: SCDLUD_004003; acetolactate synthase I/III small subunit: SCDLUD_003454.
2. (S)-2-Acetolactate <=> 3-Hydroxy-3-methyl-2-oxobutanoic acid (R05071, EC 1.1.1.86). Catalysed by ketol-acid reductoisomerase: SCDLUD_000830.
3. 3-Hydroxy-3-methyl-2-oxobutanoic acid <=> (R)-2,3-Dihydroxy-3-methylbutanoate. (R)-2,3-Dihydroxy-3-methylbutanoate + NADP+ <=> 3-Hydroxy-3-methyl-2-oxobutanoic acid + NADPH + H+ (R04440, EC 1.1.1.86). Catalysed by ketol-acid reductoisomerase: SCDLUD_000830.
- Alternative to steps 2-3: (S)-2-Acetolactate => (R)-2,3-Dihydroxy-3-methylbutanoate. (R)-2,3-Dihydroxy-3-methylbutanoate + NADP+ <=> (S)-2-Acetolactate + NADPH + H+ (R04439, EC 1.1.1.86). Catalysed by ketol-acid reductoisomerase: SCDLUD_000830.
4. (R)-2,3-Dihydroxy-3-methylbutanoate <=> 3-Methyl-2-oxobutanoic acid. (R)-2,3-Dihydroxy-3-methylbutanoate <=> 3-Methyl-2-oxobutanoic acid + H2O (R04441, EC 4.2.1.9). Catalysed by dihydroxy-acid dehydratase: SCDLUD_004682.
5. 3-Methyl-2-oxobutanoic acid <=> L-Valine. L-Valine + 2-Oxoglutarate <=> 3-Methyl-2-oxobutanoic acid + L-Glutamate (R01214, EC 2.6.1.42). Catalysed by branched-chain amino acid aminotransferase: SCDLUD_004402, SCDLUD_005326.
6. New starting compound: 2-Oxobutanoate <=> (S)-2-Aceto-2-hydroxybutanoate. Pyruvate + 2-Oxobutanoate <=> (S)-2-Aceto-2-hydroxybutanoate + CO2 (R08648, EC 2.2.1.6). Catalysed by acetolactate synthase I/II/III large subunit: SCDLUD_004003; acetolactate synthase I/III small subunit: SCDLUD_003454.
7. (S)-2-Aceto-2-hydroxybutanoate <=> (R)-3-Hydroxy-3-methyl-2-oxopentanoate (R05069, EC 1.1.1.86). Catalysed by ketol-acid reductoisomerase: SCDLUD_000830.
8. (R)-3-Hydroxy-3-methyl-2-oxopentanoate <=> (R)-2,3-Dihydroxy-3-methylpentanoate. (R)-2,3-Dihydroxy-3-methylpentanoate + NADP+ <=> (R)-3-Hydroxy-3-methyl-2-oxopentanoate + NADPH + H+ (R05068, EC 1.1.1.86). Catalysed by ketol-acid reductoisomerase: SCDLUD_000830.
9. (R)-2,3-Dihydroxy-3-methylpentanoate <=> (S)-3-Methyl-2-oxopentanoic acid. (R)-2,3-Dihydroxy-3-methylpentanoate <=> (S)-3-Methyl-2-oxopentanoic acid + H2O (R05070, EC 4.2.1.9). Catalysed by dihydroxy-acid dehydratase: SCDLUD_004682.
10. (S)-3-Methyl-2-oxopentanoic acid <=> L-Isoleucine. L-Isoleucine + 2-Oxoglutarate <=> (S)-3-Methyl-2-oxopentanoic acid + L-Glutamate (R02199, EC 2.6.1.42). Catalysed by branched-chain amino acid aminotransferase: SCDLUD_004402, SCDLUD_005326.

[Reaction sequence 2]
1. 5-Phospho-alpha-D-ribose 1-diphosphate <=> 1-(5-Phospho-D-ribosyl)-ATP. 1-(5-Phospho-D-ribosyl)-ATP + Diphosphate <=> ATP + 5-Phospho-alpha-D-ribose 1-diphosphate (R01071, EC 2.4.2.17). Catalysed by ATP phosphoribosyltransferase: SCDLUD_000357.
2. 1-(5-Phospho-D-ribosyl)-ATP <=> Phosphoribosyl-AMP. 1-(5-Phospho-D-ribosyl)-ATP + H2O <=> Phosphoribosyl-AMP + Diphosphate (R04035, EC 3.6.1.31). Catalysed by phosphoribosyl-ATP pyrophosphohydrolase / phosphoribosyl-AMP cyclohydrolase / histidinol dehydrogenase: SCDLUD_003853.
3. Phosphoribosyl-AMP <=> 5-(5-Phospho-D-ribosylaminoformimino)-1-(5-phosphoribosyl)-imidazole-4-carboxamide. Phosphoribosyl-AMP + H2O <=> 5-(5-Phospho-D-ribosylaminoformimino)-1-(5-phosphoribosyl)-imidazole-4-carboxamide (R04037, EC 3.5.4.19). Catalysed by phosphoribosyl-ATP pyrophosphohydrolase / phosphoribosyl-AMP cyclohydrolase / histidinol dehydrogenase: SCDLUD_003853.
4. 5-(5-Phospho-D-ribosylaminoformimino)-1-(5-phosphoribosyl)-imidazole-4-carboxamide <=> N-(5'-Phospho-D-1'-ribulosylformimino)-5-amino-1-(5''-phospho-D-ribosyl)-4-imidazolecarboxamide (R04640, EC 5.3.1.16). Catalysed by phosphoribosylformimino-5-aminoimidazole carboxamide ribotide isomerase: SCDLUD_002460.
5. N-(5'-Phospho-D-1'-ribulosylformimino)-5-amino-1-(5''-phospho-D-ribosyl)-4-imidazolecarboxamide <=> D-erythro-1-(Imidazol-4-yl)glycerol 3-phosphate. N-(5'-Phospho-D-1'-ribulosylformimino)-5-amino-1-(5''-phospho-D-ribosyl)-4-imidazolecarboxamide + L-Glutamine <=> D-erythro-1-(Imidazol-4-yl)glycerol 3-phosphate + 1-(5'-Phosphoribosyl)-5-amino-4-imidazolecarboxamide + L-Glutamate (R04558, EC 4.3.2.10). Catalysed by imidazole glycerol-phosphate synthase: SCDLUD_001046.
6. D-erythro-1-(Imidazol-4-yl)glycerol 3-phosphate <=> 3-(Imidazol-4-yl)-2-oxopropyl phosphate. D-erythro-1-(Imidazol-4-yl)glycerol 3-phosphate <=> 3-(Imidazol-4-yl)-2-oxopropyl phosphate + H2O (R03457, EC 4.2.1.19). Catalysed by imidazoleglycerol-phosphate dehydratase: SCDLUD_002124.
7. 3-(Imidazol-4-yl)-2-oxopropyl phosphate <=> L-Histidinol phosphate. L-Histidinol phosphate + 2-Oxoglutarate <=> 3-(Imidazol-4-yl)-2-oxopropyl phosphate + L-Glutamate (R03243, EC 2.6.1.9). Catalysed by histidinol-phosphate aminotransferase: SCDLUD_002791.
8. L-Histidinol phosphate <=> L-Histidinol. L-Histidinol phosphate + H2O <=> L-Histidinol + Orthophosphate (R03013, EC 3.1.3.15). Catalysed by histidinol-phosphatase (PHP family): SCDLUD_003422.
9. L-Histidinol <=> L-Histidinal. L-Histidinol + NAD+ <=> L-Histidinal + NADH + H+ (R03012, EC 1.1.1.23). Catalysed by phosphoribosyl-ATP pyrophosphohydrolase / phosphoribosyl-AMP cyclohydrolase / histidinol dehydrogenase: SCDLUD_003853.
10. L-Histidinal <=> L-Histidine. L-Histidinal + H2O + NAD+ <=> L-Histidine + NADH + H+ (R01163, EC 1.1.1.23). Catalysed by phosphoribosyl-ATP pyrophosphohydrolase / phosphoribosyl-AMP cyclohydrolase / histidinol dehydrogenase: SCDLUD_003853.

[Reaction sequence 3]
1. Glycine <=> 5-Aminolevulinate. Succinyl-CoA + Glycine <=> 5-Aminolevulinate + CoA + CO2 (R00830, EC 2.3.1.37). Catalysed by 5-aminolevulinate synthase: SCDLUD_001923.
2. 5-Aminolevulinate <=> Porphobilinogen. 2 5-Aminolevulinate <=> Porphobilinogen + 2 H2O (R00036, EC 4.2.1.24). Catalysed by porphobilinogen synthase: SCDLUD_001449.
3. Porphobilinogen <=> Hydroxymethylbilane. 4 Porphobilinogen + H2O <=> Hydroxymethylbilane + 4 Ammonia (R00084, EC 2.5.1.61). Catalysed by hydroxymethylbilane synthase: SCDLUD_002035.
4. Hydroxymethylbilane <=> Uroporphyrinogen III. Hydroxymethylbilane <=> Uroporphyrinogen III + H2O (R03165, EC 4.2.1.75). Catalysed by uroporphyrinogen-III synthase: SCDLUD_002221.
5. Uroporphyrinogen III <=> Coproporphyrinogen III. Uroporphyrinogen III <=> Coproporphyrinogen III + 4 CO2 (R03197, EC 4.1.1.37). Catalysed by uroporphyrinogen decarboxylase: SCDLUD_003720.
6. Coproporphyrinogen III <=> Protoporphyrinogen IX. Coproporphyrinogen III + Oxygen <=> Protoporphyrinogen IX + 2 CO2 + 2 H2O (R03220, EC 1.3.3.3). Catalysed by coproporphyrinogen III oxidase: SCDLUD_003702.
7. Protoporphyrinogen IX <=> Protoporphyrin. Protoporphyrinogen IX + 3 Oxygen <=> Protoporphyrin + 3 Hydrogen peroxide (R03222, EC 1.3.3.4). Catalysed by protoporphyrinogen/coproporphyrinogen III oxidase: SCDLUD_005196.
8. Protoporphyrin <=> Heme. Protoporphyrin + Fe2+ <=> Heme + 2 H+ (R00310, EC 4.98.1.1). Catalysed by protoporphyrin/coproporphyrin ferrochelatase: SCDLUD_000900.

[Reaction sequence 4]
1. Phosphoenolpyruvate + D-Erythrose 4-phosphate <=> 2-Dehydro-3-deoxy-D-arabino-heptonate 7-phosphate. Phosphoenolpyruvate + D-Erythrose 4-phosphate + H2O <=> 2-Dehydro-3-deoxy-D-arabino-heptonate 7-phosphate + Orthophosphate (R01826, EC 2.5.1.54). Catalysed by 3-deoxy-7-phosphoheptulonate synthase: SCDLUD_001047, SCDLUD_003692.
2. 2-Dehydro-3-deoxy-D-arabino-heptonate 7-phosphate <=> 3-Dehydroquinate. 2-Dehydro-3-deoxy-D-arabino-heptonate 7-phosphate <=> 3-Dehydroquinate + Orthophosphate (R03083, EC 4.2.3.4). Catalysed by pentafunctional AROM polypeptide: SCDLUD_001723.
3. 3-Dehydroquinate <=> 3-Dehydroshikimate. 3-Dehydroquinate <=> 3-Dehydroshikimate + H2O (R03084, EC 4.2.1.10). Catalysed by pentafunctional AROM polypeptide: SCDLUD_001723.
4. 3-Dehydroshikimate <=> Shikimate. Shikimate + NADP+ <=> 3-Dehydroshikimate + NADPH + H+ (R02413, EC 1.1.1.25). Catalysed by pentafunctional AROM polypeptide: SCDLUD_001723.
5. Shikimate <=> Shikimate 3-phosphate. ATP + Shikimate <=> ADP + Shikimate 3-phosphate (R02412, EC 2.7.1.71). Catalysed by pentafunctional AROM polypeptide: SCDLUD_001723.
6. Shikimate 3-phosphate <=> 5-O-(1-Carboxyvinyl)-3-phosphoshikimate. Phosphoenolpyruvate + Shikimate 3-phosphate <=> Orthophosphate + 5-O-(1-Carboxyvinyl)-3-phosphoshikimate (R03460, EC 2.5.1.19). Catalysed by pentafunctional AROM polypeptide: SCDLUD_001723.
7. 5-O-(1-Carboxyvinyl)-3-phosphoshikimate <=> Chorismate. 5-O-(1-Carboxyvinyl)-3-phosphoshikimate <=> Chorismate + Orthophosphate (R01714, EC 4.2.3.5). Catalysed by chorismate synthase: SCDLUD_002718.

[Reaction sequence 5]
1. Acetyl-CoA <=> Acetoacetyl-CoA. 2 Acetyl-CoA <=> CoA + Acetoacetyl-CoA (R00238, EC 2.3.1.9). Catalysed by acetyl-CoA C-acetyltransferase: SCDLUD_001947.
2. Acetoacetyl-CoA + Acetyl-CoA <=> (S)-3-Hydroxy-3-methylglutaryl-CoA. (S)-3-Hydroxy-3-methylglutaryl-CoA + CoA <=> Acetyl-CoA + H2O + Acetoacetyl-CoA (R01978, EC 2.3.3.10). Catalysed by hydroxymethylglutaryl-CoA synthase: SCDLUD_001309.
3. (S)-3-Hydroxy-3-methylglutaryl-CoA <=> (R)-Mevalonate. (R)-Mevalonate + CoA + 2 NADP+ <=> (S)-3-Hydroxy-3-methylglutaryl-CoA + 2 NADPH + 2 H+ (R02082, EC 1.1.1.34). Catalysed by hydroxymethylglutaryl-CoA reductase (NADPH): SCDLUD_004349.
4. (R)-Mevalonate <=> (R)-5-Phosphomevalonate. ATP + (R)-Mevalonate <=> ADP + (R)-5-Phosphomevalonate (R02245, EC 2.7.1.36). Catalysed by mevalonate kinase: SCDLUD_002204.
5. (R)-5-Phosphomevalonate <=> (R)-5-Diphosphomevalonate. ATP + (R)-5-Phosphomevalonate <=> ADP + (R)-5-Diphosphomevalonate (R03245, EC 2.7.4.2). Catalysed by phosphomevalonate kinase: SCDLUD_002225.
6. (R)-5-Diphosphomevalonate <=> Isopentenyl diphosphate. ATP + (R)-5-Diphosphomevalonate <=> ADP + Orthophosphate + Isopentenyl diphosphate + CO2 (R01121, EC 4.1.1.33). Catalysed by diphosphomevalonate decarboxylase: SCDLUD_003763.
7. Isopentenyl diphosphate <=> Dimethylallyl diphosphate (R01123, EC 5.3.3.2). Catalysed by isopentenyl-diphosphate Delta-isomerase: SCDLUD_002126.

[Reaction sequence 6]
1. Acetyl-CoA + Oxaloacetate <=> Citrate. Citrate + CoA <=> Acetyl-CoA + H2O + Oxaloacetate (R00351, EC 2.3.3.1). Catalysed by citrate synthase: SCDLUD_003438.
2. Citrate <=> cis-Aconitate. Citrate <=> cis-Aconitate + H2O (R01325, EC 4.2.1.3). Catalysed by aconitate hydratase: SCDLUD_001575.
3. cis-Aconitate <=> Isocitrate. Isocitrate <=> cis-Aconitate + H2O (R01900, EC 4.2.1.3). Catalysed by aconitate hydratase: SCDLUD_001575.
4. Isocitrate <=> Glyoxylate. Isocitrate <=> Succinate + Glyoxylate (R00479, EC 4.1.3.1). Catalysed by isocitrate/methylisocitrate lyase: SCDLUD_000342.
5. Acetyl-CoA + Glyoxylate <=> (S)-Malate. (S)-Malate + CoA <=> Acetyl-CoA + H2O + Glyoxylate (R00472, EC 2.3.3.9). Catalysed by malate synthase: SCDLUD_002890.
6. (S)-Malate <=> Oxaloacetate. (S)-Malate + NAD+ <=> Oxaloacetate + NADH + H+ (R00342, EC 1.1.1.37). Catalysed by malate dehydrogenase: SCDLUD_002641, SCDLUD_003099.

[Reaction sequence 7]
1. L-Aspartate <=> 4-Phospho-L-aspartate. ATP + L-Aspartate <=> ADP + 4-Phospho-L-aspartate (R00480, EC 2.7.2.4). Catalysed by aspartate kinase: SCDLUD_000364.
2. 4-Phospho-L-aspartate <=> L-Aspartate 4-semialdehyde. L-Aspartate 4-semialdehyde + Orthophosphate + NADP+ <=> 4-Phospho-L-aspartate + NADPH + H+ (R02291, EC 1.2.1.11). Catalysed by aspartate-semialdehyde dehydrogenase: SCDLUD_001781.
3. L-Aspartate 4-semialdehyde <=> L-Homoserine. L-Homoserine + NAD+ <=> L-Aspartate 4-semialdehyde + NADH + H+ (R01773, EC 1.1.1.3). Catalysed by homoserine dehydrogenase: SCDLUD_004386. Alternatively: L-Homoserine + NADP+ <=> L-Aspartate 4-semialdehyde + NADPH + H+ (R01775, EC 1.1.1.3). Catalysed by homoserine dehydrogenase: SCDLUD_004386.
4. L-Homoserine <=> O-Phospho-L-homoserine. ATP + L-Homoserine <=> ADP + O-Phospho-L-homoserine (R01771, EC 2.7.1.39). Catalysed by homoserine kinase: SCDLUD_004826.
5. O-Phospho-L-homoserine <=> L-Threonine. O-Phospho-L-homoserine + H2O <=> L-Threonine + Orthophosphate (R01466, EC 4.2.3.1). Catalysed by threonine synthase: SCDLUD_001222.

[Reaction sequence 8]
1. 3-Methyl-2-oxobutanoic acid + Acetyl-CoA <=> alpha-Isopropylmalate. alpha-Isopropylmalate + CoA <=> Acetyl-CoA + 3-Methyl-2-oxobutanoic acid + H2O (R01213, EC 2.3.3.13). Catalysed by 2-isopropylmalate synthase: SCDLUD_002508, SCDLUD_002906.
2. alpha-Isopropylmalate <=> (2R,3S)-3-Isopropylmalate. alpha-Isopropylmalate <=> 2-Isopropylmaleate + H2O (R03968, EC 4.2.1.33). Catalysed by 3-isopropylmalate dehydratase: SCDLUD_001491. Then: (2R,3S)-3-Isopropylmalate <=> 2-Isopropylmaleate + H2O (R04001, EC 4.2.1.33). Catalysed by 3-isopropylmalate dehydratase: SCDLUD_001491.
3. (2R,3S)-3-Isopropylmalate => 4-Methyl-2-oxopentanoate. (2R,3S)-3-Isopropylmalate + NAD+ <=> (2S)-2-Isopropyl-3-oxosuccinate + NADH + H+ (R04426, EC 1.1.1.85). Catalysed by 3-isopropylmalate dehydrogenase: SCDLUD_003474. Then: 4-Methyl-2-oxopentanoate + CO2 <=> (2S)-2-Isopropyl-3-oxosuccinate (R01652). Non-enzymatic.

[Reaction sequence 9]
1. Chorismate <=> Prephenate (R01715, EC 5.4.99.5). Catalysed by chorismate mutase: SCDLUD_000709.
2. Prephenate <=> Phenylpyruvate. Prephenate <=> Phenylpyruvate + H2O + CO2 (R01373, EC 4.2.1.51). Catalysed by prephenate dehydratase: SCDLUD_005008.
3. Phenylpyruvate <=> L-Phenylalanine. L-Phenylalanine + 2-Oxoglutarate <=> Phenylpyruvate + L-Glutamate (R00694, EC 2.6.1.1, 2.6.1.5, 2.6.1.57, 2.6.1.9). Catalysed by histidinol-phosphate aminotransferase: SCDLUD_002791; aromatic amino acid aminotransferase I / 2-aminoadipate transaminase: SCDLUD_001488, SCDLUD_002357; aspartate aminotransferase, cytoplasmic: SCDLUD_003978.

[Reaction sequence 10]
1. Dimethylallyl diphosphate + Isopentenyl diphosphate <=> Geranyl diphosphate. Dimethylallyl diphosphate + Isopentenyl diphosphate <=> Diphosphate + Geranyl diphosphate (R01658, EC 2.5.1.1). Catalysed by farnesyl diphosphate synthase: SCDLUD_003966; geranylgeranyl diphosphate synthase, type III: SCDLUD_002007.
2. Geranyl diphosphate + Isopentenyl diphosphate <=> trans,trans-Farnesyl diphosphate. Geranyl diphosphate + Isopentenyl diphosphate <=> Diphosphate + trans,trans-Farnesyl diphosphate (R02003, EC 2.5.1.10). Catalysed by farnesyl diphosphate synthase: SCDLUD_003966; geranylgeranyl diphosphate synthase, type III: SCDLUD_002007.
3. trans,trans-Farnesyl diphosphate + Isopentenyl diphosphate <=> Geranylgeranyl diphosphate. trans,trans-Farnesyl diphosphate + Isopentenyl diphosphate <=> Diphosphate + Geranylgeranyl diphosphate (R02061, EC 2.5.1.29). Catalysed by geranylgeranyl diphosphate synthase, type III: SCDLUD_002007.

[Reaction sequence 11 (genes listed for only part of it)]
1. trans,trans-Farnesyl diphosphate <=> Presqualene diphosphate. 2 trans,trans-Farnesyl diphosphate <=> Diphosphate + Presqualene diphosphate (R00702, EC 2.5.1.21). Catalysed by farnesyl-diphosphate farnesyltransferase: SCDLUD_001249.
2. Presqualene diphosphate <=> Squalene. Presqualene diphosphate + NADPH + H+ <=> Diphosphate + Squalene + NADP+ (R02872, EC 2.5.1.21). Catalysed by farnesyl-diphosphate farnesyltransferase: SCDLUD_001249.
3. Squalene <=> (S)-2,3-Epoxysqualene. Squalene + Oxygen + [Reduced NADPH---hemoprotein reductase] <=> (S)-2,3-Epoxysqualene + [Oxidized NADPH---hemoprotein reductase] + H2O (R02874, EC 1.14.14.17). Catalysed by squalene monooxygenase: SCDLUD_004479.
4. (S)-2,3-Epoxysqualene <=> Lanosterol (R03199, EC 5.4.99.7). Catalysed by lanosterol synthase: SCDLUD_004580.
5. Lanosterol <=> 4,4-Dimethyl-5alpha-cholesta-8,14,24-trien-3beta-ol. Lanosterol + 3 [Reduced NADPH---hemoprotein reductase] + 3 Oxygen <=> 4,4-Dimethyl-5alpha-cholesta-8,14,24-trien-3beta-ol + Formate + 3 [Oxidized NADPH---hemoprotein reductase] + 4 H2O (R05640, EC 1.14.14.154). Catalysed by sterol 14alpha-demethylase: SCDLUD_004912.
6. 4,4-Dimethyl-5alpha-cholesta-8,14,24-trien-3beta-ol <=> 14-Demethyllanosterol. 14-Demethyllanosterol + NADP+ <=> 4,4-Dimethyl-5alpha-cholesta-8,14,24-trien-3beta-ol + NADPH + H+ (R05639, EC 1.3.1.70). Catalysed by Delta14-sterol reductase: SCDLUD_002574.
7. 14-Demethyllanosterol <=> 4alpha-Methylzymosterol-4-carboxylate. 14-Demethyllanosterol + 6 Ferrocytochrome b5 + 3 Oxygen + 6 H+ <=> 4alpha-Methylzymosterol-4-carboxylate + 6 Ferricytochrome b5 + 4 H2O (R07509, EC 1.14.18.9). Catalysed by methylsterol monooxygenase: SCDLUD_005258.
8. 4alpha-Methylzymosterol-4-carboxylate <=> 3-Keto-4-methylzymosterol. 4alpha-Methylzymosterol-4-carboxylate + NADP+ <=> 3-Keto-4-methylzymosterol + NADPH + H+ + CO2 (R07494, EC 1.1.1.170). Catalysed by sterol-4alpha-carboxylate 3-dehydrogenase (decarboxylating): SCDLUD_001511.
9. 3-Keto-4-methylzymosterol <=> 4alpha-Methylzymosterol. Reaction R07495. No gene is listed for this step.
10. 4alpha-Methylzymosterol <=> 4alpha-Carboxy-5alpha-cholesta-8,24-dien-3beta-ol. 4alpha-Methylzymosterol + 6 Ferrocytochrome b5 + 3 Oxygen + 6 H+ <=> 4alpha-Carboxy-5alpha-cholesta-8,24-dien-3beta-ol + 6 Ferricytochrome b5 + 4 H2O (R12403, EC 1.14.18.9). Catalysed by methylsterol monooxygenase: SCDLUD_005258.
11. 4alpha-Carboxy-5alpha-cholesta-8,24-dien-3beta-ol <=> Zymosterone. 4alpha-Carboxy-5alpha-cholesta-8,24-dien-3beta-ol + NADP+ <=> Zymosterone + NADPH + H+ + CO2 (R12404, EC 1.1.1.170). Catalysed by sterol-4alpha-carboxylate 3-dehydrogenase (decarboxylating): SCDLUD_001511.
12. Zymosterone <=> Zymosterol. Reaction R12405. No gene is listed for this step.
13. Zymosterol <=> Fecosterol. S-Adenosyl-L-methionine + Zymosterol <=> S-Adenosyl-L-homocysteine + Fecosterol (R04427, EC 2.1.1.41). Catalysed by sterol 24-C-methyltransferase: SCDLUD_003309.
14. Fecosterol <=> Episterol (R07497). Catalysed by C-8 sterol isomerase: SCDLUD_001197.
15. Episterol <=> 5-Dehydroepisterol. Episterol + 2 Ferrocytochrome b5 + Oxygen + 2 H+ <=> 5-Dehydroepisterol + 2 Ferricytochrome b5 + 2 H2O (R07491, EC 1.14.19.20). Catalysed by Delta7-sterol 5-desaturase: SCDLUD_000666.
16. 5-Dehydroepisterol <=> Ergosta-5,7,22,24(28)-tetraen-3beta-ol. 5-Dehydroepisterol + NADPH + H+ + Oxygen <=> Ergosta-5,7,22,24(28)-tetraen-3beta-ol + NADP+ + 2 H2O (R07506, EC 1.14.19.41). Catalysed by sterol 22-desaturase: SCDLUD_004216.
17. Ergosta-5,7,22,24(28)-tetraen-3beta-ol <=> Ergosterol. Ergosterol + NADP+ <=> Ergosta-5,7,22,24(28)-tetraen-3beta-ol + NADPH + H+ (R05641, EC 1.3.1.71). Catalysed by Delta24(24(1))-sterol reductase: SCDLUD_001495.
18. Ergosterol => Vitamin D2. Ergosterol + hn <=> Vitamin D2 (R03677). Non-enzymatic.

[Reaction sequence 12 (genes listed for only part of it)]
1. GTP <=> 2,5-Diamino-6-(5-phospho-D-ribosylamino)pyrimidin-4(3H)-one. GTP + 4 H2O <=> Formate + 2,5-Diamino-6-(5-phospho-D-ribosylamino)pyrimidin-4(3H)-one + 2 Orthophosphate (R00425, EC 3.5.4.25). Catalysed by GTP cyclohydrolase II: SCDLUD_000765.
2. 2,5-Diamino-6-(5-phospho-D-ribosylamino)pyrimidin-4(3H)-one <=> 5-Amino-6-(5'-phosphoribosylamino)uracil. Reaction R03459. No gene is listed for this step.
3. 5-Amino-6-(5'-phosphoribosylamino)uracil <=> 5-Amino-6-(5'-phospho-D-ribitylamino)uracil. Reaction R03458. No gene is listed for this step.
4. 5-Amino-6-(5'-phospho-D-ribitylamino)uracil <=> 5-Amino-6-(1-D-ribitylamino)uracil. Reaction R07280. No gene is listed for this step.
5. New starting compound: D-Ribulose 5-phosphate <=> L-3,4-Dihydroxybutan-2-one 4-phosphate. D-Ribulose 5-phosphate <=> L-3,4-Dihydroxybutan-2-one 4-phosphate + Formate (R07281, EC 4.1.99.12). Catalysed by 3,4-dihydroxy 2-butanone 4-phosphate synthase: SCDLUD_002579.
6. 5-Amino-6-(1-D-ribitylamino)uracil + L-3,4-Dihydroxybutan-2-one 4-phosphate <=> 6,7-Dimethyl-8-(D-ribityl)lumazine. 5-Amino-6-(1-D-ribitylamino)uracil + L-3,4-Dihydroxybutan-2-one 4-phosphate <=> 6,7-Dimethyl-8-(D-ribityl)lumazine + 2 H2O + Orthophosphate (R04457, EC 2.5.1.78). Catalysed by 6,7-dimethyl-8-ribityllumazine synthase: SCDLUD_004985.
7. 6,7-Dimethyl-8-(D-ribityl)lumazine <=> Riboflavin. 2 6,7-Dimethyl-8-(D-ribityl)lumazine <=> Riboflavin + 5-Amino-6-(1-D-ribitylamino)uracil (R00066, EC 2.5.1.9). Catalysed by riboflavin synthase: SCDLUD_002472.
8. Riboflavin <=> FMN. ATP + Riboflavin <=> ADP + FMN (R00549, EC 2.7.1.26). Catalysed by riboflavin kinase: SCDLUD_001928.
9. FMN <=> FAD. ATP + FMN <=> Diphosphate + FAD (R00161, EC 2.7.7.2). Catalysed by FAD synthetase: SCDLUD_005056.

[Reaction sequence 13 (genes listed for only part of it)]
1. D-Ribulose 1,5-bisphosphate <=> 2-Phosphoglycolate + 3-Phospho-D-glycerate. Reaction R03140. No gene is listed for this step.
2. 2-Phosphoglycolate <=> Glycolate. Reaction R01334. No gene is listed for this step.
3. Glycolate + Oxygen <=> Glyoxylate + Hydrogen peroxide. Reaction R00475. No gene is listed for this step.
4. Hydrogen peroxide <=> Oxygen. 2 Hydrogen peroxide <=> Oxygen + 2 H2O (R00009, EC 1.11.1.6). Catalysed by catalase: SCDLUD_001962, SCDLUD_002491.
5. From the product of step 3: Glyoxylate + L-Glutamate <=> 2-Oxoglutarate + Glycine. Glycine + 2-Oxoglutarate <=> Glyoxylate + L-Glutamate (R00372, EC 2.6.1.44). Catalysed by alanine-glyoxylate transaminase / serine-glyoxylate transaminase / serine-pyruvate transaminase: SCDLUD_000613.
- Alternative to step 5: Glyoxylate => Glycine. L-Alanine + Glyoxylate <=> Pyruvate + Glycine (R00369, EC 2.6.1.44). Catalysed by alanine-glyoxylate transaminase / serine-glyoxylate transaminase / serine-pyruvate transaminase: SCDLUD_000613.
6. Glycine <=> L-Serine. 5,10-Methylenetetrahydrofolate + Glycine + H2O <=> Tetrahydrofolate + L-Serine (R00945, EC 2.1.2.1). Catalysed by glycine hydroxymethyltransferase: SCDLUD_000614, SCDLUD_003579.
7. L-Serine + Glyoxylate <=> Hydroxypyruvate + Glycine (R00588, EC 2.6.1.45). Catalysed by alanine-glyoxylate transaminase / serine-glyoxylate transaminase / serine-pyruvate transaminase: SCDLUD_000613.
8. Hydroxypyruvate <=> D-Glycerate. D-Glycerate + NAD+ <=> Hydroxypyruvate + NADH + H+ (R01388, EC 1.1.1.26). Catalysed by glyoxylate reductase: SCDLUD_003885.
9. D-Glycerate <=> 3-Phospho-D-glycerate. Reaction R01514. No gene is listed for this step.
10. From the product of step 7: Glycine <=> Ammonia. Glycine + Tetrahydrofolate + NAD+ <=> 5,10-Methylenetetrahydrofolate + Ammonia + CO2 + NADH + H+ (R01221, EC 1.4.1.27). Catalysed by glycine cleavage system P protein (glycine dehydrogenase): SCDLUD_001166; dihydrolipoyl dehydrogenase: SCDLUD_000692; glycine cleavage system T protein (aminomethyltransferase): SCDLUD_003617; glycine cleavage system H protein: SCDLUD_003347.

[Reaction sequence 14 (genes listed for only part of it)]
1. Chorismate <=> Anthranilate. Chorismate + Ammonia <=> Anthranilate + Pyruvate + H2O (R00985, EC 4.1.3.27). Catalysed by anthranilate synthase / indole-3-glycerol phosphate synthase: SCDLUD_002231; anthranilate synthase component I: SCDLUD_000199. Alternatively: Chorismate + L-Glutamine <=> Anthranilate + Pyruvate + L-Glutamate (R00986, EC 4.1.3.27). Catalysed by anthranilate synthase / indole-3-glycerol phosphate synthase: SCDLUD_002231; anthranilate synthase component I: SCDLUD_000199.
2. Anthranilate <=> N-(5-Phospho-D-ribosyl)anthranilate. N-(5-Phospho-D-ribosyl)anthranilate + Diphosphate <=> Anthranilate + 5-Phospho-alpha-D-ribose 1-diphosphate (R01073, EC 2.4.2.18). Catalysed by anthranilate phosphoribosyltransferase: SCDLUD_003193.
3. N-(5-Phospho-D-ribosyl)anthranilate <=> 1-(2-Carboxyphenylamino)-1-deoxy-D-ribulose 5-phosphate. Reaction R03509. No gene is listed for this step.
4. 1-(2-Carboxyphenylamino)-1-deoxy-D-ribulose 5-phosphate <=> Indoleglycerol phosphate. 1-(2-Carboxyphenylamino)-1-deoxy-D-ribulose 5-phosphate <=> Indoleglycerol phosphate + CO2 + H2O (R03508, EC 4.1.1.48). Catalysed by anthranilate synthase / indole-3-glycerol phosphate synthase: SCDLUD_002231.
5. Indoleglycerol phosphate <=> L-Tryptophan. L-Serine + Indoleglycerol phosphate <=> L-Tryptophan + D-Glyceraldehyde 3-phosphate + H2O (R02722, EC 4.2.1.20). Catalysed by tryptophan synthase: SCDLUD_001518.

[Reaction sequence 15 (genes listed for only part of it)]
1. Ammonia <=> L-Glutamine. ATP + L-Glutamate + Ammonia <=> ADP + Orthophosphate + L-Glutamine (R00253, EC 6.3.1.2). Catalysed by glutamine synthetase: SCDLUD_000115.
2. L-Glutamine <=> Carbamoyl phosphate. 2 ATP + L-Glutamine + HCO3- + H2O <=> 2 ADP + Orthophosphate + L-Glutamate + Carbamoyl phosphate (R00575, EC 6.3.5.5). Catalysed by carbamoyl-phosphate synthase large subunit: SCDLUD_000067; carbamoyl-phosphate synthase small subunit: SCDLUD_000788; carbamoyl-phosphate synthase / aspartate carbamoyltransferase: SCDLUD_002630.
3. Carbamoyl phosphate <=> L-Citrulline. Carbamoyl phosphate + L-Ornithine <=> Orthophosphate + L-Citrulline (R01398, EC 2.1.3.3). Catalysed by ornithine carbamoyltransferase: SCDLUD_003679.
4. L-Citrulline <=> N-(L-Arginino)succinate. ATP + L-Citrulline + L-Aspartate <=> AMP + Diphosphate + N-(L-Arginino)succinate (R01954, EC 6.3.4.5). Catalysed by argininosuccinate synthase: SCDLUD_005139.
5. N-(L-Arginino)succinate <=> L-Arginine. N-(L-Arginino)succinate <=> Fumarate + L-Arginine (R01086, EC 4.3.2.1). Catalysed by argininosuccinate lyase: SCDLUD_003457.
6. L-Arginine <=> CO2 + Ammonia. Reaction R13308. No gene is listed for this step.

[Further reactions]
- Cycloartenol <=> 24-Methylidenecycloartanol. Cycloartenol + S-Adenosyl-L-methionine <=> 24-Methylidenecycloartanol + S-Adenosyl-L-homocysteine (R07481, EC 2.1.1.41). Catalysed by sterol 24-C-methyltransferase: SCDLUD_003309.
- Obtusifoliol <=> 4alpha-Methyl-5alpha-ergosta-8,14,24(28)-trien-3beta-ol. Obtusifoliol + 3 [Reduced NADPH---hemoprotein reductase] + 3 Oxygen <=> 4alpha-Methyl-5alpha-ergosta-8,14,24(28)-trien-3beta-ol + Formate + 3 [Oxidized NADPH---hemoprotein reductase] + 4 H2O (R05731, EC 1.14.14.154). Catalysed by sterol 14alpha-demethylase: SCDLUD_004912.
- 4alpha-Methyl-5alpha-ergosta-8,14,24(28)-trien-3beta-ol <=> 4alpha-Methylfecosterol. 4alpha-Methyl-5alpha-ergosta-8,14,24(28)-trien-3beta-ol + NADPH + H+ <=> 4alpha-Methylfecosterol + NADP+ (R07483, EC 1.3.1.70). Catalysed by Delta14-sterol reductase: SCDLUD_002574.
- Delta7-Avenasterol <=> 5-Dehydroavenasterol. Delta7-Avenasterol + 2 Ferrocytochrome b5 + Oxygen + 2 H+ <=> 5-Dehydroavenasterol + 2 Ferricytochrome b5 + 2 H2O (R07486, EC 1.14.19.20). Catalysed by Delta7-sterol 5-desaturase: SCDLUD_000666.
- L-Glutamate <=> L-Glutamyl-tRNA(Glu). tRNA(Glu) + L-Glutamate + ATP <=> L-Glutamyl-tRNA(Glu) + Diphosphate + AMP (R05578, EC 6.1.1.17). Catalysed by glutamyl-tRNA synthetase: SCDLUD_000500, SCDLUD_002262.
- 4-Hydroxybenzoate + all-trans-Polyprenyl diphosphate <=> 4-Hydroxy-3-polyprenylbenzoate. all-trans-Polyprenyl diphosphate + 4-Hydroxybenzoate <=> 4-Hydroxy-3-polyprenylbenzoate + Diphosphate (R05000, EC 2.5.1.39). Catalysed by 4-hydroxybenzoate polyprenyltransferase: SCDLUD_003761.
- 2-Methoxy-6-all-trans-polyprenyl-1,4-benzoquinol <=> 5-Methoxy-2-methyl-3-(all-trans-polyprenyl)benzene-1,4-diol. S-Adenosyl-L-methionine + 2-Methoxy-6-all-trans-polyprenyl-1,4-benzoquinol <=> S-Adenosyl-L-homocysteine + 5-Methoxy-2-methyl-3-(all-trans-polyprenyl)benzene-1,4-diol (R09737, EC 2.1.1.201). Catalysed by 2-methoxy-6-polyprenyl-1,4-benzoquinol methylase: SCDLUD_001274.
- D-Fructose 6-phosphate <=> D-Mannose 6-phosphate. D-Mannose 6-phosphate <=> D-Fructose 6-phosphate (R00772, EC 5.3.1.8). Catalysed by mannose-6-phosphate isomerase: SCDLUD_005166.
- D-Mannose 6-phosphate <=> D-Mannose 1-phosphate (R01818, EC 5.4.2.8). Catalysed by phosphomannomutase: SCDLUD_000858.
- D-Mannose 1-phosphate <=> GDP-mannose. GTP + D-Mannose 1-phosphate <=> Diphosphate + GDP-mannose (R00885, EC 2.7.7.13). Catalysed by mannose-1-phosphate guanylyltransferase: SCDLUD_004237.
- Uroporphyrinogen III <=> Precorrin 2. 2 S-Adenosyl-L-methionine + Uroporphyrinogen III <=> 2 S-Adenosyl-L-homocysteine + Precorrin 2 (R03194, EC 2.1.1.107). Catalysed by uroporphyrin-III C-methyltransferase: SCDLUD_003163.
- L-Methionine <=> S-Adenosyl-L-methionine. Orthophosphate + Diphosphate + S-Adenosyl-L-methionine <=> ATP + L-Methionine + H2O (R00177, EC 2.5.1.6). Catalysed by S-adenosylmethionine synthetase: SCDLUD_003866.
- Amylose <=> Starch (R02110, EC 2.4.1.18). Catalysed by 1,4-alpha-glucan branching enzyme: SCDLUD_003517.
- L-Arogenate <=> L-Phenylalanine. L-Arogenate <=> L-Phenylalanine + H2O + CO2 (R00691, EC 4.2.1.51). Catalysed by prephenate dehydratase: SCDLUD_005008.
- O-Acetyl-L-serine + Hydrogen sulfide <=> L-Cysteine. O-Acetyl-L-serine + Hydrogen sulfide <=> L-Cysteine + Acetate (R00897, EC 2.5.1.47). Catalysed by cysteine synthase: SCDLUD_001455; O-acetylhomoserine/O-acetylserine sulfhydrylase: SCDLUD_001577.
- trans,trans-Farnesyl diphosphate <=> ditrans,polycis-Polyprenyl diphosphate. trans,trans-Farnesyl diphosphate + n Isopentenyl diphosphate <=> ditrans,polycis-Polyprenyl diphosphate + n Diphosphate (R05556, EC 2.5.1.87). Catalysed by ditrans,polycis-polyprenyl diphosphate synthase: SCDLUD_002534, SCDLUD_004010; dehydrodolichyl diphosphate syntase complex subunit NUS1: SCDLUD_000276.
- trans,trans-Farnesyl diphosphate <=> all-trans-Hexaprenyl diphosphate. trans,trans-Farnesyl diphosphate + 3 Isopentenyl diphosphate <=> all-trans-Hexaprenyl diphosphate + 3 Diphosphate (R09245, EC 2.5.1.83). Catalysed by hexaprenyl diphosphate synthase: SCDLUD_002533.
- trans,trans-Farnesyl diphosphate <=> S-Farnesyl protein. trans,trans-Farnesyl diphosphate + Protein-cysteine <=> S-Farnesyl protein + Diphosphate (R09844, EC 2.5.1.58). Catalysed by protein farnesyltransferase subunit beta: SCDLUD_002673; protein farnesyltransferase/geranylgeranyltransferase type-1 subunit alpha: SCDLUD_003073.
- S-Farnesyl protein <=> Protein C-terminal S-farnesyl-L-cysteine. S-Farnesyl protein + H2O <=> Protein C-terminal S-farnesyl-L-cysteine + Peptide (R09845, EC 3.4.24.84). Catalysed by STE24 endopeptidase: SCDLUD_004095, SCDLUD_005179.
- Protein C-terminal S-farnesyl-L-cysteine <=> Protein C-terminal S-farnesyl-L-cysteine methyl ester. S-Adenosyl-L-methionine + Protein C-terminal S-farnesyl-L-cysteine <=> S-Adenosyl-L-homocysteine + Protein C-terminal S-farnesyl-L-cysteine methyl ester (R04496, EC 2.1.1.100). Catalysed by protein-S-isoprenylcysteine O-methyltransferase: SCDLUD_003288.
- Lanosterol <=> 4,4-Dimethyl-5alpha-cholesta-8,14,24-trien-3beta-ol. Lanosterol + 6 Reduced ferredoxin + 6 H+ + 3 Oxygen <=> 4,4-Dimethyl-5alpha-cholesta-8,14,24-trien-3beta-ol + Formate + 6 Oxidized ferredoxin + 4 H2O (R12323, EC 1.14.15.36). Catalysed by sterol 14alpha-demethylase: SCDLUD_004912.
- Acetyl-CoA <=> Malonyl-CoA. ATP + Acetyl-CoA + HCO3- <=> ADP + Orthophosphate + Malonyl-CoA (R00742, EC 6.4.1.2). Catalysed by acetyl-CoA carboxylase / biotin carboxylase 1: SCDLUD_001209.
- Acetaldehyde <=> Acetate. Acetaldehyde + NAD+ + H2O <=> Acetate + NADH + H+ (R00710, EC 1.2.1.3). Catalysed by aldehyde dehydrogenase (NAD+): SCDLUD_000327, SCDLUD_002003, SCDLUD_002694, SCDLUD_002695, SCDLUD_002696, SCDLUD_003805, SCDLUD_004001, SCDLUD_004956.
- Acetate <=> Acetyl-CoA. ATP + Acetate + CoA <=> AMP + Diphosphate + Acetyl-CoA (R00235, EC 6.2.1.1). Catalysed by acetyl-CoA synthetase: SCDLUD_001809, SCDLUD_004948.
- cis-beta-D-Glucosyl-2-hydroxycinnamate <=> cis-2-Hydroxycinnamate. cis-beta-D-Glucosyl-2-hydroxycinnamate + H2O <=> cis-2-Hydroxycinnamate + D-Glucose (R04998, EC 3.2.1.21). Catalysed by beta-glucosidase: SCDLUD_001413.
- Very-long-chain acyl-CoA + Malonyl-CoA <=> Very-long-chain 3-oxoacyl-CoA. Very-long-chain acyl-CoA + Malonyl-CoA <=> Very-long-chain 3-oxoacyl-CoA + CO2 + CoA (R10825, EC 2.3.1.199). Catalysed by fatty acid elongase 2: SCDLUD_004033; fatty acid elongase 3: SCDLUD_004221.
- 4-Hydroxybenzoate + all-trans-Nonaprenyl diphosphate <=> 3-Nonaprenyl-4-hydroxybenzoate. all-trans-Nonaprenyl diphosphate + 4-Hydroxybenzoate <=> Diphosphate + 3-Nonaprenyl-4-hydroxybenzoate (R07273, EC 2.5.1.39). Catalysed by 4-hydroxybenzoate polyprenyltransferase: SCDLUD_003761.
- L-Aspartate <=> Oxaloacetate. L-Aspartate + 2-Oxoglutarate <=> Oxaloacetate + L-Glutamate (R00355, EC 2.6.1.1). Catalysed by aspartate aminotransferase, cytoplasmic: SCDLUD_003978.
- Oxaloacetate <=> Phosphoenolpyruvate. ATP + Oxaloacetate <=> ADP + Phosphoenolpyruvate + CO2 (R00341, EC 4.1.1.49). Catalysed by phosphoenolpyruvate carboxykinase (ATP): SCDLUD_005310.
- Pyruvate <=> Phosphoenolpyruvate. ATP + Pyruvate <=> ADP + Phosphoenolpyruvate (R00200, EC 2.7.1.40). Catalysed by pyruvate kinase: SCDLUD_000447.
- Pyruvate <=> Acetyl-CoA. Pyruvate + CoA + NAD+ <=> Acetyl-CoA + CO2 + NADH + H+ (R00209, EC 1.2.1.104). Catalysed by pyruvate dehydrogenase E1 component subunit alpha: SCDLUD_001682; pyruvate dehydrogenase E1 component subunit beta: SCDLUD_000990; dihydrolipoyl dehydrogenase: SCDLUD_000692; pyruvate dehydrogenase E2 component (dihydrolipoyllysine-residue acetyltransferase): SCDLUD_002816.
- Dopamine <=> 3,4-Dihydroxyphenylacetaldehyde. Dopamine + H2O + Oxygen <=> 3,4-Dihydroxyphenylacetaldehyde + Ammonia + Hydrogen peroxide (R04300, EC 1.4.3.21). Catalysed by primary-amine oxidase: SCDLUD_005265.
- L-Tyrosine <=> 3-(4-Hydroxyphenyl)pyruvate. L-Tyrosine + 2-Oxoglutarate <=> 3-(4-Hydroxyphenyl)pyruvate + L-Glutamate (R00734, EC 2.6.1.1, 2.6.1.5, 2.6.1.57, 2.6.1.9). Catalysed by histidinol-phosphate aminotransferase: SCDLUD_002791; aromatic amino acid aminotransferase I / 2-aminoadipate transaminase: SCDLUD_001488, SCDLUD_002357; aspartate aminotransferase, cytoplasmic: SCDLUD_003978.
- Geranylgeranyl diphosphate <=> all-trans-Hexaprenyl diphosphate. Geranylgeranyl diphosphate + 2 Isopentenyl diphosphate <=> all-trans-Hexaprenyl diphosphate + 2 Diphosphate (R09246, EC 2.5.1.82). Catalysed by hexaprenyl diphosphate synthase: SCDLUD_002533.
- Dimethylallyl diphosphate <=> tRNA containing 6-isopentenyladenosine. Dimethylallyl diphosphate + tRNA adenine <=> Diphosphate + tRNA containing 6-isopentenyladenosine (R01122, EC 2.5.1.75). Catalysed by tRNA dimethylallyltransferase: SCDLUD_002211.
- Menaquinone <=> Menaquinol. Menaquinone + H+ + NADH <=> Menaquinol + NAD+ (R02964, EC 1.6.5.2). Catalysed by NAD(P)H dehydrogenase (quinone): SCDLUD_003437, SCDLUD_003601.
- Phylloquinol <=> Phylloquinone. Phylloquinone + NADH + H+ <=> Phylloquinol + NAD+ (R03816, EC 1.6.5.2). Catalysed by NAD(P)H dehydrogenase (quinone): SCDLUD_003437, SCDLUD_003601.
- L-Glutamate <=> 2-Oxoglutarate. 2 L-Glutamate + NAD+ <=> L-Glutamine + 2-Oxoglutarate + NADH + H+ (R00093, EC 1.4.1.14). Catalysed by glutamate synthase (NADH): SCDLUD_000217.
- 2-Oxoglutarate <=> (R)-2-Hydroxybutane-1,2,4-tricarboxylate. Acetyl-CoA + H2O + 2-Oxoglutarate <=> (R)-2-Hydroxybutane-1,2,4-tricarboxylate + CoA (R00271, EC 2.3.3.14). Catalysed by homocitrate synthase: SCDLUD_000290, SCDLUD_002024.
- (R)-2-Hydroxybutane-1,2,4-tricarboxylate <=> (Z)-But-1-ene-1,2,4-tricarboxylate. (R)-2-Hydroxybutane-1,2,4-tricarboxylate <=> (Z)-But-1-ene-1,2,4-tricarboxylate + H2O (R03444, EC 4.2.1.-). Catalysed by homoaconitase: SCDLUD_004039.
- 2-Oxoglutarate <=> Succinyl-CoA. 2-Oxoglutarate + CoA + NAD+ <=> Succinyl-CoA + CO2 + NADH + H+ (R08549, EC 1.2.1.105). Catalysed by 2-oxoglutarate dehydrogenase E1 component: SCDLUD_002804; dihydrolipoyl dehydrogenase: SCDLUD_000692; 2-oxoglutarate dehydrogenase E2 component (dihydrolipoamide succinyltransferase): SCDLUD_001772.
- L-Glutamate <=> L-Glutamyl 5-phosphate. ATP + L-Glutamate <=> ADP + L-Glutamyl 5-phosphate (R00239, EC 2.7.2.11). Catalysed by glutamate 5-kinase: SCDLUD_004626.

The pathway described above: Biosynthesis of secondary metabolites - Saccharomycodes ludwigii
KEGG pathway slud01110
Class: Pathway map
